A KEGG organism pathway
Organism: Brachybacterium sp. GU-2 (Prokaryotes > Bacteria > Actinomycetota > Brachybacterium)
Derived from the reference map by orthology, which does not show that the pathway is active here.

[Reaction sequence 1 (genes listed for only part of it)]
(1) Acetyl-CoA => Malonyl-CoA. ATP + Acetyl-CoA + HCO3- <=> ADP + Orthophosphate + Malonyl-CoA (R00742, EC 6.4.1.2). Catalysed by acetyl-CoA/propionyl-CoA/long-chain acyl-CoA carboxylase, biotin carboxylase, biotin carboxyl carrier protein: RBL05_09300.
(2) Malonyl-CoA => Malonyl-[acyl-carrier protein]. Malonyl-CoA + Acyl-carrier protein <=> CoA + Malonyl-[acyl-carrier protein] (R01626, EC 2.3.1.39). Catalysed by [acyl-carrier-protein] S-malonyltransferase: RBL05_06895.
(3) From the substrate of step 1: Acetyl-CoA => Acetyl-[acyl-carrier protein]. Reaction R01624. No gene is listed for this step.
(4) Acetyl-[acyl-carrier protein] + Malonyl-[acyl-carrier protein] => Acetoacetyl-[acp]. Acetyl-[acyl-carrier protein] + Malonyl-[acyl-carrier protein] <=> Acetoacetyl-[acp] + CO2 + Acyl-carrier protein (R04355, EC 2.3.1.179). Catalysed by 3-oxoacyl-[acyl-carrier-protein] synthase II: RBL05_06910.
- Alternative to steps 3-4: Acetyl-CoA + Malonyl-[acyl-carrier protein] => Acetoacetyl-[acp]. Acetyl-CoA + Malonyl-[acyl-carrier protein] <=> Acetoacetyl-[acp] + CoA + CO2 (R10707, EC 2.3.1.180). Catalysed by 3-oxoacyl-[acyl-carrier-protein] synthase III: RBL05_06900, RBL05_12710.

[Further reactions]
- Acetoacetyl-[acp] => (3R)-3-Hydroxybutanoyl-[acyl-carrier protein]. (3R)-3-Hydroxybutanoyl-[acyl-carrier protein] + NADP+ <=> Acetoacetyl-[acp] + NADPH + H+ (R04533, EC 1.1.1.100). Catalysed by 3-oxoacyl-[acyl-carrier protein] reductase: RBL05_06430, RBL05_10450, RBL05_14185, RBL05_15570.
- Butyryl-[acp] + Malonyl-[acyl-carrier protein] => 3-Oxohexanoyl-[acp]. Butyryl-[acp] + Malonyl-[acyl-carrier protein] <=> 3-Oxohexanoyl-[acp] + CO2 + Acyl-carrier protein (R04952, EC 2.3.1.179). Catalysed by 3-oxoacyl-[acyl-carrier-protein] synthase II: RBL05_06910.
- 3-Oxohexanoyl-[acp] => (3R)-3-Hydroxyhexanoyl-[acyl-carrier protein]. (3R)-3-Hydroxyhexanoyl-[acyl-carrier protein] + NADP+ <=> 3-Oxohexanoyl-[acp] + NADPH + H+ (R04953, EC 1.1.1.100). Catalysed by 3-oxoacyl-[acyl-carrier protein] reductase: RBL05_06430, RBL05_10450, RBL05_14185, RBL05_15570.
- Hexanoyl-[acp] + Malonyl-[acyl-carrier protein] => 3-Oxooctanoyl-[acp]. Hexanoyl-[acp] + Malonyl-[acyl-carrier protein] <=> 3-Oxooctanoyl-[acp] + CO2 + Acyl-carrier protein (R04957, EC 2.3.1.179). Catalysed by 3-oxoacyl-[acyl-carrier-protein] synthase II: RBL05_06910.
- 3-Oxooctanoyl-[acp] => (3R)-3-Hydroxyoctanoyl-[acyl-carrier protein]. (3R)-3-Hydroxyoctanoyl-[acyl-carrier protein] + NADP+ <=> 3-Oxooctanoyl-[acp] + NADPH + H+ (R04536, EC 1.1.1.100). Catalysed by 3-oxoacyl-[acyl-carrier protein] reductase: RBL05_06430, RBL05_10450, RBL05_14185, RBL05_15570.
- Octanoyl-[acp] + Malonyl-[acyl-carrier protein] => 3-Oxodecanoyl-[acp]. Octanoyl-[acp] + Malonyl-[acyl-carrier protein] <=> 3-Oxodecanoyl-[acp] + CO2 + Acyl-carrier protein (R04960, EC 2.3.1.179). Catalysed by 3-oxoacyl-[acyl-carrier-protein] synthase II: RBL05_06910.
- 3-Oxodecanoyl-[acp] => (3R)-3-Hydroxydecanoyl-[acyl-carrier protein]. (3R)-3-Hydroxydecanoyl-[acyl-carrier protein] + NADP+ <=> 3-Oxodecanoyl-[acp] + NADPH (R04534, EC 1.1.1.100). Catalysed by 3-oxoacyl-[acyl-carrier protein] reductase: RBL05_06430, RBL05_10450, RBL05_14185, RBL05_15570.
- Decanoyl-[acp] + Malonyl-[acyl-carrier protein] => 3-Oxododecanoyl-[acp]. Decanoyl-[acp] + Malonyl-[acyl-carrier protein] <=> 3-Oxododecanoyl-[acp] + CO2 + Acyl-carrier protein (R04963, EC 2.3.1.179). Catalysed by 3-oxoacyl-[acyl-carrier-protein] synthase II: RBL05_06910.
- 3-Oxododecanoyl-[acp] => (3R)-3-Hydroxydodecanoyl-[acyl-carrier protein]. (3R)-3-Hydroxydodecanoyl-[acyl-carrier protein] + NADP+ <=> 3-Oxododecanoyl-[acp] + NADPH + H+ (R04964, EC 1.1.1.100). Catalysed by 3-oxoacyl-[acyl-carrier protein] reductase: RBL05_06430, RBL05_10450, RBL05_14185, RBL05_15570.
- Dodecanoyl-[acyl-carrier protein] + Malonyl-[acyl-carrier protein] => 3-Oxotetradecanoyl-[acp]. Dodecanoyl-[acyl-carrier protein] + Malonyl-[acyl-carrier protein] <=> 3-Oxotetradecanoyl-[acp] + CO2 + Acyl-carrier protein (R04726, EC 2.3.1.179). Catalysed by 3-oxoacyl-[acyl-carrier-protein] synthase II: RBL05_06910.
- 3-Oxotetradecanoyl-[acp] => (3R)-3-Hydroxytetradecanoyl-[acyl-carrier protein]. (3R)-3-Hydroxytetradecanoyl-[acyl-carrier protein] + NADP+ <=> 3-Oxotetradecanoyl-[acp] + NADPH + H+ (R04566, EC 1.1.1.100). Catalysed by 3-oxoacyl-[acyl-carrier protein] reductase: RBL05_06430, RBL05_10450, RBL05_14185, RBL05_15570.
- Tetradecanoyl-[acp] + Malonyl-[acyl-carrier protein] => 3-Oxohexadecanoyl-[acp]. Tetradecanoyl-[acp] + Malonyl-[acyl-carrier protein] <=> 3-Oxohexadecanoyl-[acp] + CO2 + Acyl-carrier protein (R04968, EC 2.3.1.179). Catalysed by 3-oxoacyl-[acyl-carrier-protein] synthase II: RBL05_06910.
- 3-Oxohexadecanoyl-[acp] => (3R)-3-Hydroxypalmitoyl-[acyl-carrier protein]. (3R)-3-Hydroxypalmitoyl-[acyl-carrier protein] + NADP+ <=> 3-Oxohexadecanoyl-[acp] + NADPH + H+ (R04543, EC 1.1.1.100). Catalysed by 3-oxoacyl-[acyl-carrier protein] reductase: RBL05_06430, RBL05_10450, RBL05_14185, RBL05_15570.
- Palmitoyl-CoA => trans-Hexadec-2-enoyl-CoA. Palmitoyl-CoA + FAD <=> trans-Hexadec-2-enoyl-CoA + FADH2 (R01279, EC 1.3.3.6). Catalysed by acyl-CoA oxidase: RBL05_10465.
- Tetradecanoyl-CoA => trans-Tetradec-2-enoyl-CoA. Tetradecanoyl-CoA + FAD <=> trans-Tetradec-2-enoyl-CoA + FADH2 (R03990, EC 1.3.3.6). Catalysed by acyl-CoA oxidase: RBL05_10465.
- Lauroyl-CoA => 2-trans-Dodecenoyl-CoA. Lauroyl-CoA + FAD <=> 2-trans-Dodecenoyl-CoA + FADH2 (R03857, EC 1.3.3.6). Catalysed by acyl-CoA oxidase: RBL05_10465.
- Decanoyl-CoA => trans-Dec-2-enoyl-CoA. Decanoyl-CoA + FAD <=> trans-Dec-2-enoyl-CoA + FADH2 (R04754, EC 1.3.3.6). Catalysed by acyl-CoA oxidase: RBL05_10465.
- Octanoyl-CoA => trans-Oct-2-enoyl-CoA. Octanoyl-CoA + FAD <=> trans-Oct-2-enoyl-CoA + FADH2 (R03777, EC 1.3.3.6). Catalysed by acyl-CoA oxidase: RBL05_10465.
- Hexanoyl-CoA => trans-Hex-2-enoyl-CoA. Hexanoyl-CoA + FAD <=> trans-Hex-2-enoyl-CoA + FADH2 (R04751, EC 1.3.3.6). Catalysed by acyl-CoA oxidase: RBL05_10465.
- 3-Oxohexanoyl-CoA <=> Butanoyl-CoA + Acetyl-CoA. Acetyl-CoA + Butanoyl-CoA <=> CoA + 3-Oxohexanoyl-CoA (R01177, EC 2.3.1.9). Catalysed by acetyl-CoA C-acetyltransferase: RBL05_10455, RBL05_13945, RBL05_14475.
- Butanoyl-CoA <=> Crotonoyl-CoA. Butanoyl-CoA + FAD <=> FADH2 + Crotonoyl-CoA (R01175, EC 1.3.3.6). Catalysed by acyl-CoA oxidase: RBL05_10465.
- Acetoacetyl-CoA <=> Acetyl-CoA. 2 Acetyl-CoA <=> CoA + Acetoacetyl-CoA (R00238, EC 2.3.1.9). Catalysed by acetyl-CoA C-acetyltransferase: RBL05_10455, RBL05_13945, RBL05_14475.
- (6Z,9Z,12Z,15Z,18Z,21Z)-Tetracosahexaenoyl-CoA => (2E,6Z,9Z,12Z,15Z,18Z,21Z)-Tetracosaheptaenoyl-CoA. (6Z,9Z,12Z,15Z,18Z,21Z)-Tetracosahexaenoyl-CoA + Oxygen <=> (2E,6Z,9Z,12Z,15Z,18Z,21Z)-Tetracosaheptaenoyl-CoA + Hydrogen peroxide (R07934, EC 1.3.3.6). Catalysed by acyl-CoA oxidase: RBL05_10465.
- (6Z,9Z,12Z,15Z,18Z)-Tetracosapentaenoyl-CoA => (2E,6Z,9Z,12Z,15Z,18Z)-Tetracosahexaenoyl-CoA. (6Z,9Z,12Z,15Z,18Z)-Tetracosapentaenoyl-CoA + Oxygen <=> (2E,6Z,9Z,12Z,15Z,18Z)-Tetracosahexaenoyl-CoA + Hydrogen peroxide (R07950, EC 1.3.3.6). Catalysed by acyl-CoA oxidase: RBL05_10465.
- Hexadecanoic acid => Palmitoyl-CoA. ATP + Hexadecanoic acid + CoA <=> AMP + Palmitoyl-CoA + Diphosphate (R01280, EC 6.2.1.3). Catalysed by long-chain-fatty-acid---CoA ligase: RBL05_01455, RBL05_05340.
- Hexadecanoyl-[acp] => 3-Oxostearoyl-[acp]. Hexadecanoyl-[acp] + Malonyl-[acyl-carrier protein] <=> 3-Oxostearoyl-[acp] + Acyl-carrier protein + CO2 (R07762, EC 2.3.1.179). Catalysed by 3-oxoacyl-[acyl-carrier-protein] synthase II: RBL05_06910.
- 3-Oxostearoyl-[acp] => (3R)-3-Hydroxyoctadecanoyl-[acyl-carrier protein]. 3-Oxostearoyl-[acp] + NADPH + H+ <=> (3R)-3-Hydroxyoctadecanoyl-[acyl-carrier protein] + NADP+ (R07763, EC 1.1.1.100). Catalysed by 3-oxoacyl-[acyl-carrier protein] reductase: RBL05_06430, RBL05_10450, RBL05_14185, RBL05_15570.

This pathway is Fatty acid metabolism - Brachybacterium sp. GU-2.
KEGG pathway brac01212
Class: Pathway map

[Modules complete in this genome]
- beta-Oxidation, acyl-CoA synthesis (M00086)
